# Cardiolipin Biosynthesis CL(i-12:0/i-15:0/i-20:0/i-22:0) (SMP0052299, PW053207)

Organism: Homo sapiens
Category: Disease

## Description
Cardiolipin (CL) is an important component of the inner mitochondrial membrane where it constitutes about 20% of the total lipid composition. It is essential for the optimal function of numerous enzymes that are involved in mitochondrial energy metabolism. (Wikipedia) Cardiolipin biosynthesis occurs mainly in the mitochondria, but there also exists an alternative synthesis route for CDP-diacylglycerol that takes place in the endoplasmic reticulum. This second route may supplement this pathway. All membrane-localized enzymes are coloured dark green in the image. First, dihydroxyacetone phosphate (or glycerone phosphate) from glycolysis is used by the cytosolic enzyme glycerol-3-phosphate dehydrogenase [NAD(+)] to synthesize sn-glycerol 3-phosphate. Second, the mitochondrial outer membrane enzyme glycerol-3-phosphate acyltransferase esterifies an acyl-group to the sn-1 position of sn-glycerol 3-phosphate to form 1-acyl-sn-glycerol 3-phosphate (lysophosphatidic acid or LPA). Third, the enzyme 1-acyl-sn-glycerol-3-phosphate acyltransferase converts LPA into phosphatidic acid (PA or 1,2-diacyl-sn-glycerol 3-phosphate) by esterifying an acyl-group to the sn-2 position of the glycerol backbone. PA is then transferred to the inner mitochondrial membrane to continue cardiolipin synthesis. Fourth, magnesium-dependent phosphatidate cytidylyltransferase catalyzes the conversion of PA into CDP-diacylglycerol. Fifth, CDP-diacylglycerol--glycerol-3-phosphate 3-phosphatidyltransferase synthesizes phosphatidylglycerophosphate (PGP). Sixth, phosphatidylglycerophosphatase and protein-tyrosine phosphatase dephosphorylates PGP to form phosphatidylglycerol (PG). Last, cardiolipin synthase catalyzes the synthesis of cardiolipin by transferring a phosphatidyl group from a second CDP-diacylglycerol to PG. It requires a divalent metal cation cofactor. Newly synthesized cardiolipins undergo remodeling, a process carried out by the enzyme tafazzin. A mutated tafazzin gene disrupts this post-synthetic remodeling and causes Barth syndrome (BTHS), an X-linked human disease (PMID: 16973164). BTHS patients seem to lack acyl specificity and consequently, many potential cardiolipin species can exist (PMID: 16226238).

## Steps
1. NADH + Dihydroxyacetone phosphate + Hydrogen Ion => NAD + Glycerol 3-phosphate; catalysed by Glycerol-3-phosphate dehydrogenase [NAD(+)], cytoplasmic (GPD1)
2. Isododecanoyl-CoA + Glycerol 3-phosphate => Coenzyme A + LPA(i-12:0/0:0); catalysed by Glycerol-3-phosphate acyltransferase 1, mitochondrial (GPAM)
3. LPA(i-12:0/0:0) + Isopentadecanoyl-CoA => Coenzyme A + PA(i-12:0/i-15:0); catalysed by 1-acyl-sn-glycerol-3-phosphate acyltransferase epsilon (AGPAT5)
4. Cytidine triphosphate + PA(i-12:0/i-15:0) => Pyrophosphate + CDP-DG(i-12:0/i-15:0); catalysed by Phosphatidate cytidylyltransferase 2 (CDS2); EC 2.7.7.41
5. Glycerol 3-phosphate + CDP-DG(i-12:0/i-15:0) => PGP(i-12:0/i-15:0) + Cytidine monophosphate; catalysed by CDP-diacylglycerol--glycerol-3-phosphate 3-phosphatidyltransferase, mitochondrial (PGS1); EC 2.7.8.5
6. PGP(i-12:0/i-15:0) + Water => PG(i-12:0/i-15:0) + Phosphate; catalysed by Phosphatidylglycerophosphatase and protein-tyrosine phosphatase 1 (PTPMT1)
7. CDP-DG(i-20:0/i-22:0) + PG(i-12:0/i-15:0) => Cytidine monophosphate + CL(i-12:0/i-15:0/i-20:0/i-22:0); catalysed by Cardiolipin synthase (CRLS1)

## Linked pathways
Glycolysis via Dihydroxyacetone phosphate

## Proteins
Phosphatidate cytidylyltransferase 2 (CDS2, O95674); Cardiolipin synthase (CRLS1, Q9UJA2); CDP-diacylglycerol--glycerol-3-phosphate 3-phosphatidyltransferase, mitochondrial (PGS1, Q32NB8); Glycerol-3-phosphate acyltransferase 1, mitochondrial (GPAM, Q9HCL2); Glycerol-3-phosphate dehydrogenase [NAD(+)], cytoplasmic (GPD1, P21695); Phosphatidylglycerophosphatase and protein-tyrosine phosphatase 1 (PTPMT1, Q8WUK0); 1-acyl-sn-glycerol-3-phosphate acyltransferase epsilon (AGPAT5, Q9NUQ2)

## Metabolites
CDP-DG(i-12:0/i-15:0); CDP-DG(i-20:0/i-22:0); CL(i-12:0/i-15:0/i-20:0/i-22:0); Coenzyme A; Cytidine monophosphate; Cytidine triphosphate; Dihydroxyacetone phosphate; Glycerol 3-phosphate; Hydrogen Ion; Isododecanoyl-CoA; Isopentadecanoyl-CoA; LPA(i-12:0/0:0); NAD; NADH; PA(i-12:0/i-15:0); PG(i-12:0/i-15:0); PGP(i-12:0/i-15:0); Phosphate; Pyrophosphate; Water

## References
PMID 16678169, PMID 21173190, PMID 22409430, PMID 18238778, PMID 16460752, PMID 24549054, PMID 7772607, PMID 14702039, PMID 17974005